EMBL GEMs Cellulomonas massiliensis JC225: Sulfur metabolism
Organism: Cellulomonas massiliensis JC225
6 reactions and 4 genes.
The model file names no subsystems; reactions are grouped by the subsystem or pathway that their identifiers have in BiGG, VMH, KEGG or MetaCyc, so a group may be only a fragment of its pathway.

1. FMNH2 dependent monooxygenase (FDMOtau)
   Reduced FMN + O2 + Taurine => Aminoacetaldehyde + FMN + H+ + H2O + Sulfite  (cytosol)
   Genes: WP_019136516.1

2. Aminoacetaldehyde oxidation (ALDD31)
   Aminoacetaldehyde + H2O + Nicotinamide adenine dinucleotide => Glycine + 2 H+ + Nicotinamide adenine dinucleotide - reduced  (cytosol)
   Genes: WP_019135498.1

3. Sulfite reductase (NADPH2) (SULRi), EC 1.8.1.2
   5 H+ + 3 Nicotinamide adenine dinucleotide phosphate - reduced + Sulfite => 3 H2O + Hydrogen sulfide + 3 Nicotinamide adenine dinucleotide phosphate  (cytosol)

4. MSHAMID
   H2O + Bimane conjugated mycothiol (mtb) => 1D-myo-inositol 2-deoxy-D-glucopyranoside + Acetyl-cystine-bimane  (cytosol)
   Genes: WP_019136291.1

5. Mycothiol synthase (MSHS)
   Acetyl-CoA + Cys-1D-myo-inositol 2-deoxy-D-glucopyranoside => Coenzyme A + Mycothiol (reduced)  (cytosol)
   Genes: WP_019136208.1

6. PAPSSH, EC 3.6.2.2
   H2O + 3'-Phosphoadenylyl sulfate => 2 H+ + Adenosine 3',5'-bisphosphate + Sulfate  (cytosol)